Phospholipase D4 (gene PLD4, UniProt Q96BZ4, HMDBP07292, locus 14q32.33); also called Choline phosphatase 4, PLD 4, Phosphatidylcholine-hydrolyzing phospholipase D4 (part 4 of 11)

Organism: Homo sapiens

Associated metabolites:
PC(14:0/20:4(5Z,7E,11Z,14Z)-OH(9)); PC(14:0/20:4(5Z,8Z,10E,14Z)-OH(12S)); PC(14:0/20:4(5Z,8Z,11Z,13E)+=O(15)); PC(14:0/20:4(5Z,8Z,11Z,13E)-OH(15S)); PC(14:0/20:4(5Z,8Z,11Z,14Z)-OH(16R)); PC(14:0/20:4(5Z,8Z,11Z,14Z)-OH(17)); PC(14:0/20:4(5Z,8Z,11Z,14Z)-OH(18R)); PC(14:0/20:4(5Z,8Z,11Z,14Z)-OH(19S)); PC(14:0/20:4(5Z,8Z,11Z,14Z)-OH(20)); PC(14:0/20:4(6E,8Z,11Z,13E)-2OH(5S,15S)); PC(14:0/20:4(6E,8Z,11Z,14Z)+=O(5)); PC(14:0/20:4(6E,8Z,11Z,14Z)-OH(5S)); PC(14:0/20:4(6Z,8E,10E,14Z)-2OH(5S,12R)); PC(14:0/20:4(7E,9E,11Z,13E)-3OH(5S,6R,15S)); PC(14:0/20:4(8Z,11Z,14Z,17Z)-2OH(5S,6R)); PC(14:0/20:5(5Z,8Z,10E,14Z,17Z)-OH(12)); PC(14:0/20:5(5Z,8Z,11Z,14Z,16E)-OH(18)); PC(14:0/20:5(5Z,8Z,11Z,14Z,16E)-OH(18R)); PC(14:0/20:5(6E,8Z,11Z,14Z,17Z)-OH(5)); PC(14:0/20:5(7Z,9Z,11E,13E,17Z)-3OH(5,6,15)); PC(14:0/22:5(4Z,7Z,10Z,13Z,19Z)-O(16,17)); PC(14:0/22:6(4Z,7Z,10Z,12E,16Z,19Z)-OH(14)); PC(14:0/22:6(4Z,7Z,10Z,13E,15E,19Z)-OH(17)); PC(14:0/22:6(4Z,7Z,11E,13Z,15E,19Z)-2OH(10S,17)); PC(14:0/22:6(4Z,8Z,10Z,13Z,16Z,19Z)-OH(7)); PC(14:0/22:6(5Z,7Z,10Z,13Z,16Z,19Z)-OH(4)); PC(14:0/22:6(5Z,8E,10Z,13Z,15E,19Z)-2OH(7S, 17S)); PC(14:0/5-iso PGF2VI); PC(14:0/6 keto-PGF1alpha); PC(14:0/LTE4); PC(14:0/PGD1); PC(14:0/PGD2); PC(14:0/PGE1); PC(14:0/PGE2); PC(14:0/PGF1alpha); PC(14:0/PGF2alpha); PC(14:0/PGJ2); PC(14:0/TXB2); PC(14:1(9Z)/18:1(12Z)-2OH(9,10)); PC(14:1(9Z)/18:1(12Z)-O(9S,10R)); PC(14:1(9Z)/18:1(9Z)-O(12,13)); PC(14:1(9Z)/18:2(10E,12Z)+=O(9)); PC(14:1(9Z)/18:2(9Z,11E)+=O(13)); PC(14:1(9Z)/18:3(10,12,15)-OH(9)); PC(14:1(9Z)/18:3(9,11,15)-OH(13)); PC(14:1(9Z)/20:3(5Z,11Z,14Z)-O(8,9)); PC(14:1(9Z)/20:3(5Z,8Z,11Z)-O(14R,15S)); PC(14:1(9Z)/20:3(5Z,8Z,14Z)-O(11S,12R)); PC(14:1(9Z)/20:3(6,8,11)-OH(5)); PC(14:1(9Z)/20:3(8Z,11Z,14Z)-2OH(5,6)); PC(14:1(9Z)/20:3(8Z,11Z,14Z)-O(5,6)); PC(14:1(9Z)/20:4(5E,8Z,12Z,14Z)-OH(11R)); PC(14:1(9Z)/20:4(5Z,7E,11Z,14Z)-OH(9)); PC(14:1(9Z)/20:4(5Z,8Z,10E,14Z)-OH(12S)); PC(14:1(9Z)/20:4(5Z,8Z,11Z,13E)+=O(15)); PC(14:1(9Z)/20:4(5Z,8Z,11Z,13E)-OH(15S)); PC(14:1(9Z)/20:4(5Z,8Z,11Z,14Z)-OH(16R)); PC(14:1(9Z)/20:4(5Z,8Z,11Z,14Z)-OH(17)); PC(14:1(9Z)/20:4(5Z,8Z,11Z,14Z)-OH(18R)); PC(14:1(9Z)/20:4(5Z,8Z,11Z,14Z)-OH(19S)); PC(14:1(9Z)/20:4(5Z,8Z,11Z,14Z)-OH(20)); PC(14:1(9Z)/20:4(6E,8Z,11Z,13E)-2OH(5S,15S)); PC(14:1(9Z)/20:4(6E,8Z,11Z,14Z)+=O(5)); PC(14:1(9Z)/20:4(6E,8Z,11Z,14Z)-OH(5S)); PC(14:1(9Z)/20:4(6Z,8E,10E,14Z)-2OH(5S,12R)); PC(14:1(9Z)/20:4(7E,9E,11Z,13E)-3OH(5S,6R,15S)); PC(14:1(9Z)/20:4(8Z,11Z,14Z,17Z)-2OH(5S,6R)); PC(14:1(9Z)/20:5(5Z,8Z,10E,14Z,17Z)-OH(12)); PC(14:1(9Z)/20:5(5Z,8Z,11Z,14Z,16E)-OH(18)); PC(14:1(9Z)/20:5(5Z,8Z,11Z,14Z,16E)-OH(18R)); PC(14:1(9Z)/20:5(6E,8Z,11Z,14Z,17Z)-OH(5)); PC(14:1(9Z)/20:5(7Z,9Z,11E,13E,17Z)-3OH(5,6,15)); PC(14:1(9Z)/22:5(4Z,7Z,10Z,13Z,19Z)-O(16,17)); PC(14:1(9Z)/22:6(4Z,7Z,10Z,12E,16Z,19Z)-OH(14)); PC(14:1(9Z)/22:6(4Z,7Z,10Z,13E,15E,19Z)-OH(17)); PC(14:1(9Z)/22:6(4Z,7Z,11E,13Z,15E,19Z)-2OH(10S,17)); PC(14:1(9Z)/22:6(4Z,8Z,10Z,13Z,16Z,19Z)-OH(7)); PC(14:1(9Z)/22:6(5Z,7Z,10Z,13Z,16Z,19Z)-OH(4)); PC(14:1(9Z)/22:6(5Z,8E,10Z,13Z,15E,19Z)-2OH(7S, 17S)); PC(14:1(9Z)/5-iso PGF2VI); PC(14:1(9Z)/6 keto-PGF1alpha); PC(14:1(9Z)/LTE4); PC(14:1(9Z)/PGD1); PC(14:1(9Z)/PGD2); PC(14:1(9Z)/PGE1); PC(14:1(9Z)/PGE2); PC(14:1(9Z)/PGF1alpha); PC(14:1(9Z)/PGF2alpha); PC(14:1(9Z)/PGJ2); PC(14:1(9Z)/TXB2); PC(15:0/18:1(12Z)-2OH(9,10)); PC(15:0/18:1(12Z)-O(9S,10R)); PC(15:0/18:1(9Z)-O(12,13)); PC(15:0/18:2(10E,12Z)+=O(9)); PC(15:0/18:2(9Z,11E)+=O(13)); PC(15:0/18:3(10,12,15)-OH(9)); PC(15:0/18:3(9,11,15)-OH(13)); PC(15:0/20:3(5Z,11Z,14Z)-O(8,9)); PC(15:0/20:3(5Z,8Z,11Z)-O(14R,15S)); PC(15:0/20:3(5Z,8Z,14Z)-O(11S,12R)); PC(15:0/20:3(6,8,11)-OH(5)); PC(15:0/20:3(8Z,11Z,14Z)-2OH(5,6)); PC(15:0/20:3(8Z,11Z,14Z)-O(5,6)); PC(15:0/20:4(5E,8Z,12Z,14Z)-OH(11R)); PC(15:0/20:4(5Z,7E,11Z,14Z)-OH(9)); PC(15:0/20:4(5Z,8Z,10E,14Z)-OH(12S)); PC(15:0/20:4(5Z,8Z,11Z,13E)+=O(15)); PC(15:0/20:4(5Z,8Z,11Z,13E)-OH(15S)); PC(15:0/20:4(5Z,8Z,11Z,14Z)-OH(16R)); PC(15:0/20:4(5Z,8Z,11Z,14Z)-OH(17)); PC(15:0/20:4(5Z,8Z,11Z,14Z)-OH(18R)); PC(15:0/20:4(5Z,8Z,11Z,14Z)-OH(19S)); PC(15:0/20:4(5Z,8Z,11Z,14Z)-OH(20)); PC(15:0/20:4(6E,8Z,11Z,13E)-2OH(5S,15S)); PC(15:0/20:4(6E,8Z,11Z,14Z)+=O(5)); PC(15:0/20:4(6E,8Z,11Z,14Z)-OH(5S)); PC(15:0/20:4(6Z,8E,10E,14Z)-2OH(5S,12R)); PC(15:0/20:4(7E,9E,11Z,13E)-3OH(5S,6R,15S)); PC(15:0/20:4(8Z,11Z,14Z,17Z)-2OH(5S,6R)); PC(15:0/20:5(5Z,8Z,10E,14Z,17Z)-OH(12)); PC(15:0/20:5(5Z,8Z,11Z,14Z,16E)-OH(18)); PC(15:0/20:5(5Z,8Z,11Z,14Z,16E)-OH(18R)); PC(15:0/20:5(6E,8Z,11Z,14Z,17Z)-OH(5)); PC(15:0/20:5(7Z,9Z,11E,13E,17Z)-3OH(5,6,15)); PC(15:0/22:5(4Z,7Z,10Z,13Z,19Z)-O(16,17)); PC(15:0/22:6(4Z,7Z,10Z,12E,16Z,19Z)-OH(14)); PC(15:0/22:6(4Z,7Z,10Z,13E,15E,19Z)-OH(17)); PC(15:0/22:6(4Z,7Z,11E,13Z,15E,19Z)-2OH(10S,17)); PC(15:0/22:6(4Z,8Z,10Z,13Z,16Z,19Z)-OH(7)); PC(15:0/22:6(5Z,7Z,10Z,13Z,16Z,19Z)-OH(4)); PC(15:0/22:6(5Z,8E,10Z,13Z,15E,19Z)-2OH(7S, 17S)); PC(15:0/5-iso PGF2VI); PC(15:0/6 keto-PGF1alpha); PC(15:0/LTE4); PC(15:0/PGD1); PC(15:0/PGD2); PC(15:0/PGE1); PC(15:0/PGE2); PC(15:0/PGF1alpha); PC(15:0/PGF2alpha); PC(15:0/PGJ2); PC(15:0/TXB2); PC(16:0/18:1(12Z)-2OH(9,10)); PC(16:0/18:1(12Z)-O(9S,10R)); PC(16:0/18:1(9Z)-O(12,13)); PC(16:0/18:2(10E,12Z)+=O(9)); PC(16:0/18:2(9Z,11E)+=O(13)); PC(16:0/18:3(10,12,15)-OH(9)); PC(16:0/18:3(9,11,15)-OH(13)); PC(16:0/19:0); PC(16:0/20:3(5Z,11Z,14Z)-O(8,9)); PC(16:0/20:3(5Z,8Z,11Z)-O(14R,15S)); PC(16:0/20:3(5Z,8Z,14Z)-O(11S,12R)); PC(16:0/20:3(6,8,11)-OH(5)); PC(16:0/20:3(8Z,11Z,14Z)-2OH(5,6)); PC(16:0/20:3(8Z,11Z,14Z)-O(5,6)); PC(16:0/20:4(5E,8Z,12Z,14Z)-OH(11R)); PC(16:0/20:4(5Z,7E,11Z,14Z)-OH(9)); PC(16:0/20:4(5Z,8Z,10E,14Z)-OH(12S)); PC(16:0/20:4(5Z,8Z,11Z,13E)+=O(15)); PC(16:0/20:4(5Z,8Z,11Z,13E)-OH(15S)); PC(16:0/20:4(5Z,8Z,11Z,14Z)-OH(16R)); PC(16:0/20:4(5Z,8Z,11Z,14Z)-OH(17)); PC(16:0/20:4(5Z,8Z,11Z,14Z)-OH(18R)); PC(16:0/20:4(5Z,8Z,11Z,14Z)-OH(19S)); PC(16:0/20:4(5Z,8Z,11Z,14Z)-OH(20)); PC(16:0/20:4(6E,8Z,11Z,13E)-2OH(5S,15S)); PC(16:0/20:4(6E,8Z,11Z,14Z)+=O(5)); PC(16:0/20:4(6E,8Z,11Z,14Z)-OH(5S)); PC(16:0/20:4(6Z,8E,10E,14Z)-2OH(5S,12R)); PC(16:0/20:4(7E,9E,11Z,13E)-3OH(5S,6R,15S)); PC(16:0/20:4(8Z,11Z,14Z,17Z)-2OH(5S,6R)); PC(16:0/20:5(5Z,8Z,10E,14Z,17Z)-OH(12)); PC(16:0/20:5(5Z,8Z,11Z,14Z,16E)-OH(18)); PC(16:0/20:5(5Z,8Z,11Z,14Z,16E)-OH(18R)); PC(16:0/20:5(6E,8Z,11Z,14Z,17Z)-OH(5)); PC(16:0/20:5(7Z,9Z,11E,13E,17Z)-3OH(5,6,15)); PC(16:0/22:5(4Z,7Z,10Z,13Z,19Z)-O(16,17)); PC(16:0/22:6(4Z,7Z,10Z,12E,16Z,19Z)-OH(14)); PC(16:0/22:6(4Z,7Z,10Z,13E,15E,19Z)-OH(17)); PC(16:0/22:6(4Z,7Z,11E,13Z,15E,19Z)-2OH(10S,17)); PC(16:0/22:6(4Z,8Z,10Z,13Z,16Z,19Z)-OH(7)); PC(16:0/22:6(5Z,7Z,10Z,13Z,16Z,19Z)-OH(4)); PC(16:0/22:6(5Z,8E,10Z,13Z,15E,19Z)-2OH(7S, 17S)); PC(16:0/5-iso PGF2VI); PC(16:0/6 keto-PGF1alpha); PC(16:0/LTE4); PC(16:0/PGD1); PC(16:0/PGD2); PC(16:0/PGE1); PC(16:0/PGE2); PC(16:0/PGF1alpha); PC(16:0/PGF2alpha); PC(16:0/PGJ2); PC(16:0/TXB2); PC(16:0p/22:6); PC(16:1(9E)/0:0); PC(16:1(9Z)/17:0); PC(16:1(9Z)/18:1(12Z)-2OH(9,10)); PC(16:1(9Z)/18:1(12Z)-O(9S,10R)); PC(16:1(9Z)/18:1(9Z)-O(12,13)); PC(16:1(9Z)/18:2(10E,12Z)+=O(9)); PC(16:1(9Z)/18:2(9Z,11E)+=O(13)); PC(16:1(9Z)/18:3(10,12,15)-OH(9)); PC(16:1(9Z)/18:3(9,11,15)-OH(13)); PC(16:1(9Z)/20:3(5Z,11Z,14Z)-O(8,9)); PC(16:1(9Z)/20:3(5Z,8Z,11Z)-O(14R,15S)); PC(16:1(9Z)/20:3(5Z,8Z,14Z)-O(11S,12R)); PC(16:1(9Z)/20:3(6,8,11)-OH(5)); PC(16:1(9Z)/20:3(8Z,11Z,14Z)-2OH(5,6)); PC(16:1(9Z)/20:3(8Z,11Z,14Z)-O(5,6)); PC(16:1(9Z)/20:4(5E,8Z,12Z,14Z)-OH(11R)); PC(16:1(9Z)/20:4(5Z,7E,11Z,14Z)-OH(9)); PC(16:1(9Z)/20:4(5Z,8Z,10E,14Z)-OH(12S)); PC(16:1(9Z)/20:4(5Z,8Z,11Z,13E)+=O(15)); PC(16:1(9Z)/20:4(5Z,8Z,11Z,13E)-OH(15S)); PC(16:1(9Z)/20:4(5Z,8Z,11Z,14Z)-OH(16R)); PC(16:1(9Z)/20:4(5Z,8Z,11Z,14Z)-OH(17)); PC(16:1(9Z)/20:4(5Z,8Z,11Z,14Z)-OH(18R)); PC(16:1(9Z)/20:4(5Z,8Z,11Z,14Z)-OH(19S)); PC(16:1(9Z)/20:4(5Z,8Z,11Z,14Z)-OH(20)); PC(16:1(9Z)/20:4(6E,8Z,11Z,13E)-2OH(5S,15S)); PC(16:1(9Z)/20:4(6E,8Z,11Z,14Z)+=O(5)); PC(16:1(9Z)/20:4(6E,8Z,11Z,14Z)-OH(5S)); PC(16:1(9Z)/20:4(6Z,8E,10E,14Z)-2OH(5S,12R)); PC(16:1(9Z)/20:4(7E,9E,11Z,13E)-3OH(5S,6R,15S)); PC(16:1(9Z)/20:4(8Z,11Z,14Z,17Z)-2OH(5S,6R)); PC(16:1(9Z)/20:5(5Z,8Z,10E,14Z,17Z)-OH(12)); PC(16:1(9Z)/20:5(5Z,8Z,11Z,14Z,16E)-OH(18)); PC(16:1(9Z)/20:5(5Z,8Z,11Z,14Z,16E)-OH(18R)); PC(16:1(9Z)/20:5(6E,8Z,11Z,14Z,17Z)-OH(5)); PC(16:1(9Z)/20:5(7Z,9Z,11E,13E,17Z)-3OH(5,6,15)); PC(16:1(9Z)/22:5(4Z,7Z,10Z,13Z,19Z)-O(16,17)); PC(16:1(9Z)/22:6(4Z,7Z,10Z,12E,16Z,19Z)-OH(14)); PC(16:1(9Z)/22:6(4Z,7Z,10Z,13E,15E,19Z)-OH(17)); PC(16:1(9Z)/22:6(4Z,7Z,11E,13Z,15E,19Z)-2OH(10S,17)); PC(16:1(9Z)/22:6(4Z,8Z,10Z,13Z,16Z,19Z)-OH(7)); PC(16:1(9Z)/22:6(5Z,7Z,10Z,13Z,16Z,19Z)-OH(4)); PC(16:1(9Z)/22:6(5Z,8E,10Z,13Z,15E,19Z)-2OH(7S, 17S)); PC(16:1(9Z)/5-iso PGF2VI); PC(16:1(9Z)/6 keto-PGF1alpha); PC(16:1(9Z)/LTE4); PC(16:1(9Z)/PGD1); PC(16:1(9Z)/PGD2); PC(16:1(9Z)/PGE1); PC(16:1(9Z)/PGE2); PC(16:1(9Z)/PGF1alpha); PC(16:1(9Z)/PGF2alpha); PC(16:1(9Z)/PGJ2); PC(16:1(9Z)/TXB2); PC(17:0/18:1(12Z)-2OH(9,10)); PC(17:0/18:1(12Z)-O(9S,10R)); PC(17:0/18:1(9Z)-O(12,13)); PC(17:0/18:2(10E,12Z)+=O(9)); PC(17:0/18:2(9Z,11E)+=O(13)); PC(17:0/18:3(10,12,15)-OH(9)); PC(17:0/18:3(9,11,15)-OH(13)); PC(17:0/20:3(5Z,11Z,14Z)-O(8,9)); PC(17:0/20:3(5Z,8Z,11Z)-O(14R,15S)); PC(17:0/20:3(5Z,8Z,14Z)-O(11S,12R)); PC(17:0/20:3(6,8,11)-OH(5)); PC(17:0/20:3(8Z,11Z,14Z)-2OH(5,6)); PC(17:0/20:3(8Z,11Z,14Z)-O(5,6)); PC(17:0/20:4(5E,8Z,12Z,14Z)-OH(11R)); PC(17:0/20:4(5Z,7E,11Z,14Z)-OH(9)); PC(17:0/20:4(5Z,8Z,10E,14Z)-OH(12S)); PC(17:0/20:4(5Z,8Z,11Z,13E)+=O(15)); PC(17:0/20:4(5Z,8Z,11Z,13E)-OH(15S)); PC(17:0/20:4(5Z,8Z,11Z,14Z)-OH(16R)); PC(17:0/20:4(5Z,8Z,11Z,14Z)-OH(17)); PC(17:0/20:4(5Z,8Z,11Z,14Z)-OH(18R)); PC(17:0/20:4(5Z,8Z,11Z,14Z)-OH(19S)); PC(17:0/20:4(5Z,8Z,11Z,14Z)-OH(20)); PC(17:0/20:4(6E,8Z,11Z,13E)-2OH(5S,15S)); PC(17:0/20:4(6E,8Z,11Z,14Z)+=O(5)); PC(17:0/20:4(6E,8Z,11Z,14Z)-OH(5S)); PC(17:0/20:4(6Z,8E,10E,14Z)-2OH(5S,12R)); PC(17:0/20:4(7E,9E,11Z,13E)-3OH(5S,6R,15S)); PC(17:0/20:4(8Z,11Z,14Z,17Z)-2OH(5S,6R)); PC(17:0/20:5(5Z,8Z,10E,14Z,17Z)-OH(12)); PC(17:0/20:5(5Z,8Z,11Z,14Z,16E)-OH(18)); PC(17:0/20:5(5Z,8Z,11Z,14Z,16E)-OH(18R)); PC(17:0/20:5(6E,8Z,11Z,14Z,17Z)-OH(5)); PC(17:0/20:5(7Z,9Z,11E,13E,17Z)-3OH(5,6,15)); PC(17:0/22:5(4Z,7Z,10Z,13Z,19Z)-O(16,17)); PC(17:0/22:6(4Z,7Z,10Z,12E,16Z,19Z)-OH(14)); PC(17:0/22:6(4Z,7Z,10Z,13E,15E,19Z)-OH(17)); PC(17:0/22:6(4Z,7Z,10Z,13Z,16Z,19Z)); PC(17:0/22:6(4Z,7Z,11E,13Z,15E,19Z)-2OH(10S,17)); PC(17:0/22:6(4Z,8Z,10Z,13Z,16Z,19Z)-OH(7)); PC(17:0/22:6(5Z,7Z,10Z,13Z,16Z,19Z)-OH(4)); PC(17:0/22:6(5Z,8E,10Z,13Z,15E,19Z)-2OH(7S, 17S)); PC(17:0/5-iso PGF2VI); PC(17:0/6 keto-PGF1alpha); PC(17:0/LTE4); PC(17:0/PGD1); PC(17:0/PGD2); PC(17:0/PGE1); PC(17:0/PGE2); PC(17:0/PGF1alpha); PC(17:0/PGF2alpha); PC(17:0/PGJ2); PC(17:0/TXB2); PC(17:2(9Z,12Z)/0:0); PC(17:2(9Z,12Z)/22:4(7Z,10Z,13Z,16Z)); PC(18:0/18:1(12Z)-2OH(9,10)); PC(18:0/18:1(12Z)-O(9S,10R)); PC(18:0/18:1(9Z)-O(12,13)); PC(18:0/18:2(10E,12Z)+=O(9)); PC(18:0/18:2(9Z,11E)+=O(13)); PC(18:0/18:3(10,12,15)-OH(9)); PC(18:0/18:3(9,11,15)-OH(13)); PC(18:0/20:3(5Z,11Z,14Z)-O(8,9)); PC(18:0/20:3(5Z,8Z,11Z)-O(14R,15S)); PC(18:0/20:3(5Z,8Z,14Z)-O(11S,12R)); PC(18:0/20:3(6,8,11)-OH(5)); PC(18:0/20:3(8Z,11Z,14Z)-2OH(5,6)); PC(18:0/20:3(8Z,11Z,14Z)-O(5,6)); PC(18:0/20:4(5E,8Z,12Z,14Z)-OH(11R)); PC(18:0/20:4(5Z,7E,11Z,14Z)-OH(9)); PC(18:0/20:4(5Z,8Z,10E,14Z)-OH(12S)); PC(18:0/20:4(5Z,8Z,11Z,13E)+=O(15)); PC(18:0/20:4(5Z,8Z,11Z,13E)-OH(15S)); PC(18:0/20:4(5Z,8Z,11Z,14Z)-OH(16R)); PC(18:0/20:4(5Z,8Z,11Z,14Z)-OH(17)); PC(18:0/20:4(5Z,8Z,11Z,14Z)-OH(18R)); PC(18:0/20:4(5Z,8Z,11Z,14Z)-OH(19S)); PC(18:0/20:4(5Z,8Z,11Z,14Z)-OH(20)); PC(18:0/20:4(6E,8Z,11Z,13E)-2OH(5S,15S)); PC(18:0/20:4(6E,8Z,11Z,14Z)+=O(5)); PC(18:0/20:4(6E,8Z,11Z,14Z)-OH(5S)); PC(18:0/20:4(6Z,8E,10E,14Z)-2OH(5S,12R)); PC(18:0/20:4(7E,9E,11Z,13E)-3OH(5S,6R,15S)); PC(18:0/20:4(8Z,11Z,14Z,17Z)-2OH(5S,6R)); PC(18:0/20:5(5Z,8Z,10E,14Z,17Z)-OH(12)); PC(18:0/20:5(5Z,8Z,11Z,14Z,16E)-OH(18)); PC(18:0/20:5(5Z,8Z,11Z,14Z,16E)-OH(18R)); PC(18:0/20:5(6E,8Z,11Z,14Z,17Z)-OH(5)); PC(18:0/20:5(7Z,9Z,11E,13E,17Z)-3OH(5,6,15)); PC(18:0/22:5(4Z,7Z,10Z,13Z,19Z)-O(16,17)); PC(18:0/22:6(4Z,7Z,10Z,12E,16Z,19Z)-OH(14)); PC(18:0/22:6(4Z,7Z,10Z,13E,15E,19Z)-OH(17)); PC(18:0/22:6(4Z,7Z,11E,13Z,15E,19Z)-2OH(10S,17)); PC(18:0/22:6(4Z,8Z,10Z,13Z,16Z,19Z)-OH(7)); PC(18:0/22:6(5Z,7Z,10Z,13Z,16Z,19Z)-OH(4)); PC(18:0/22:6(5Z,8E,10Z,13Z,15E,19Z)-2OH(7S, 17S)); PC(18:0/5-iso PGF2VI); PC(18:0/6 keto-PGF1alpha); PC(18:0/LTE4); PC(18:0/PGD1); PC(18:0/PGD2); PC(18:0/PGE1); PC(18:0/PGE2); PC(18:0/PGF1alpha); PC(18:0/PGF2alpha); PC(18:0/PGJ2); PC(18:0/TXB2); PC(18:1(11Z)/18:1(12Z)-2OH(9,10)); PC(18:1(11Z)/18:1(12Z)-O(9S,10R)); PC(18:1(11Z)/18:1(9Z)-O(12,13)); PC(18:1(11Z)/18:2(10E,12Z)+=O(9)); PC(18:1(11Z)/18:2(9Z,11E)+=O(13)); PC(18:1(11Z)/18:3(10,12,15)-OH(9)); PC(18:1(11Z)/18:3(9,11,15)-OH(13)); PC(18:1(11Z)/20:3(5Z,11Z,14Z)-O(8,9)); PC(18:1(11Z)/20:3(5Z,8Z,11Z)-O(14R,15S)); PC(18:1(11Z)/20:3(5Z,8Z,14Z)-O(11S,12R)); PC(18:1(11Z)/20:3(6,8,11)-OH(5)); PC(18:1(11Z)/20:3(8Z,11Z,14Z)-2OH(5,6)); PC(18:1(11Z)/20:3(8Z,11Z,14Z)-O(5,6)); PC(18:1(11Z)/20:4(5E,8Z,12Z,14Z)-OH(11R)); PC(18:1(11Z)/20:4(5Z,7E,11Z,14Z)-OH(9)); PC(18:1(11Z)/20:4(5Z,8Z,10E,14Z)-OH(12S)); PC(18:1(11Z)/20:4(5Z,8Z,11Z,13E)+=O(15)); PC(18:1(11Z)/20:4(5Z,8Z,11Z,13E)-OH(15S)); PC(18:1(11Z)/20:4(5Z,8Z,11Z,14Z)-OH(16R)); PC(18:1(11Z)/20:4(5Z,8Z,11Z,14Z)-OH(17)); PC(18:1(11Z)/20:4(5Z,8Z,11Z,14Z)-OH(18R)); PC(18:1(11Z)/20:4(5Z,8Z,11Z,14Z)-OH(19S)); PC(18:1(11Z)/20:4(5Z,8Z,11Z,14Z)-OH(20)); PC(18:1(11Z)/20:4(6E,8Z,11Z,13E)-2OH(5S,15S)); PC(18:1(11Z)/20:4(6E,8Z,11Z,14Z)+=O(5)); PC(18:1(11Z)/20:4(6E,8Z,11Z,14Z)-OH(5S)); PC(18:1(11Z)/20:4(6Z,8E,10E,14Z)-2OH(5S,12R)); PC(18:1(11Z)/20:4(7E,9E,11Z,13E)-3OH(5S,6R,15S)); PC(18:1(11Z)/20:4(8Z,11Z,14Z,17Z)-2OH(5S,6R)); PC(18:1(11Z)/20:5(5Z,8Z,10E,14Z,17Z)-OH(12)); PC(18:1(11Z)/20:5(5Z,8Z,11Z,14Z,16E)-OH(18)); PC(18:1(11Z)/20:5(5Z,8Z,11Z,14Z,16E)-OH(18R)); PC(18:1(11Z)/20:5(6E,8Z,11Z,14Z,17Z)-OH(5)); PC(18:1(11Z)/20:5(7Z,9Z,11E,13E,17Z)-3OH(5,6,15)); PC(18:1(11Z)/22:5(4Z,7Z,10Z,13Z,19Z)-O(16,17)); PC(18:1(11Z)/22:6(4Z,7Z,10Z,12E,16Z,19Z)-OH(14)); PC(18:1(11Z)/22:6(4Z,7Z,10Z,13E,15E,19Z)-OH(17)); PC(18:1(11Z)/22:6(4Z,7Z,11E,13Z,15E,19Z)-2OH(10S,17)); PC(18:1(11Z)/22:6(4Z,8Z,10Z,13Z,16Z,19Z)-OH(7)); PC(18:1(11Z)/22:6(5Z,7Z,10Z,13Z,16Z,19Z)-OH(4)); PC(18:1(11Z)/22:6(5Z,8E,10Z,13Z,15E,19Z)-2OH(7S, 17S)); PC(18:1(11Z)/5-iso PGF2VI); PC(18:1(11Z)/6 keto-PGF1alpha); PC(18:1(11Z)/LTE4); PC(18:1(11Z)/PGD1); PC(18:1(11Z)/PGD2); PC(18:1(11Z)/PGE1); PC(18:1(11Z)/PGE2); PC(18:1(11Z)/PGF1alpha); PC(18:1(11Z)/PGF2alpha); PC(18:1(11Z)/PGJ2); PC(18:1(11Z)/TXB2); PC(18:1(12Z)-2OH(9,10)/14:0); PC(18:1(12Z)-2OH(9,10)/14:1(9Z)); PC(18:1(12Z)-2OH(9,10)/15:0); PC(18:1(12Z)-2OH(9,10)/16:0); PC(18:1(12Z)-2OH(9,10)/16:1(9Z)); PC(18:1(12Z)-2OH(9,10)/17:0); PC(18:1(12Z)-2OH(9,10)/18:0); PC(18:1(12Z)-2OH(9,10)/18:1(11Z)); PC(18:1(12Z)-2OH(9,10)/18:1(9Z)); PC(18:1(12Z)-2OH(9,10)/18:2(9Z,12Z)); PC(18:1(12Z)-2OH(9,10)/18:3(6Z,9Z,12Z)); PC(18:1(12Z)-2OH(9,10)/18:3(9Z,12Z,15Z)); PC(18:1(12Z)-2OH(9,10)/18:4(6Z,9Z,12Z,15Z)); PC(18:1(12Z)-2OH(9,10)/20:0); PC(18:1(12Z)-2OH(9,10)/20:1(11Z)); PC(18:1(12Z)-2OH(9,10)/20:2(11Z,14Z)); PC(18:1(12Z)-2OH(9,10)/20:3(5Z,8Z,11Z)); PC(18:1(12Z)-2OH(9,10)/20:3(8Z,11Z,14Z)); PC(18:1(12Z)-2OH(9,10)/20:4(5Z,8Z,11Z,14Z)); PC(18:1(12Z)-2OH(9,10)/20:4(8Z,11Z,14Z,17Z)); PC(18:1(12Z)-2OH(9,10)/20:5(5Z,8Z,11Z,14Z,17Z)); PC(18:1(12Z)-2OH(9,10)/22:0); PC(18:1(12Z)-2OH(9,10)/22:1(13Z)); PC(18:1(12Z)-2OH(9,10)/22:2(13Z,16Z)); PC(18:1(12Z)-2OH(9,10)/22:3(10Z,13Z,16Z)); PC(18:1(12Z)-2OH(9,10)/22:4(7Z,10Z,13Z,16Z)); PC(18:1(12Z)-2OH(9,10)/22:5(4Z,7Z,10Z,13Z,16Z)); PC(18:1(12Z)-2OH(9,10)/22:5(7Z,10Z,13Z,16Z,19Z)); PC(18:1(12Z)-2OH(9,10)/22:6(4Z,7Z,10Z,13Z,16Z,19Z)); PC(18:1(12Z)-2OH(9,10)/24:0); PC(18:1(12Z)-2OH(9,10)/24:1(15Z)); PC(18:1(12Z)-2OH(9,10)/2:0); PC(18:1(12Z)-2OH(9,10)/DiMe(11,3)); PC(18:1(12Z)-2OH(9,10)/DiMe(11,5)); PC(18:1(12Z)-2OH(9,10)/DiMe(13,5)); PC(18:1(12Z)-2OH(9,10)/DiMe(9,3)); PC(18:1(12Z)-2OH(9,10)/DiMe(9,5)); PC(18:1(12Z)-2OH(9,10)/P-16:0); PC(18:1(12Z)-2OH(9,10)/P-18:0); PC(18:1(12Z)-2OH(9,10)/P-18:1(11Z)); PC(18:1(12Z)-2OH(9,10)/P-18:1(9Z)); PC(18:1(12Z)-O(9S,10R)/14:0); PC(18:1(12Z)-O(9S,10R)/14:1(9Z)); PC(18:1(12Z)-O(9S,10R)/15:0); PC(18:1(12Z)-O(9S,10R)/16:0); PC(18:1(12Z)-O(9S,10R)/16:1(9Z)); PC(18:1(12Z)-O(9S,10R)/17:0); PC(18:1(12Z)-O(9S,10R)/18:0); PC(18:1(12Z)-O(9S,10R)/18:1(11Z)); PC(18:1(12Z)-O(9S,10R)/18:1(9Z)); PC(18:1(12Z)-O(9S,10R)/18:2(9Z,12Z)); PC(18:1(12Z)-O(9S,10R)/18:3(6Z,9Z,12Z)); PC(18:1(12Z)-O(9S,10R)/18:3(9Z,12Z,15Z)); PC(18:1(12Z)-O(9S,10R)/18:4(6Z,9Z,12Z,15Z)); PC(18:1(12Z)-O(9S,10R)/20:0); PC(18:1(12Z)-O(9S,10R)/20:1(11Z)); PC(18:1(12Z)-O(9S,10R)/20:2(11Z,14Z)); PC(18:1(12Z)-O(9S,10R)/20:3(5Z,8Z,11Z)); PC(18:1(12Z)-O(9S,10R)/20:3(8Z,11Z,14Z)); PC(18:1(12Z)-O(9S,10R)/20:4(5Z,8Z,11Z,14Z)); PC(18:1(12Z)-O(9S,10R)/20:4(8Z,11Z,14Z,17Z)); PC(18:1(12Z)-O(9S,10R)/20:5(5Z,8Z,11Z,14Z,17Z)); PC(18:1(12Z)-O(9S,10R)/22:0); PC(18:1(12Z)-O(9S,10R)/22:1(13Z)); PC(18:1(12Z)-O(9S,10R)/22:2(13Z,16Z)); PC(18:1(12Z)-O(9S,10R)/22:3(10Z,13Z,16Z)); PC(18:1(12Z)-O(9S,10R)/22:4(7Z,10Z,13Z,16Z)); PC(18:1(12Z)-O(9S,10R)/22:5(4Z,7Z,10Z,13Z,16Z)); PC(18:1(12Z)-O(9S,10R)/22:5(7Z,10Z,13Z,16Z,19Z)); PC(18:1(12Z)-O(9S,10R)/22:6(4Z,7Z,10Z,13Z,16Z,19Z)); PC(18:1(12Z)-O(9S,10R)/24:0); PC(18:1(12Z)-O(9S,10R)/24:1(15Z)); PC(18:1(12Z)-O(9S,10R)/2:0); PC(18:1(12Z)-O(9S,10R)/DiMe(11,3)); PC(18:1(12Z)-O(9S,10R)/DiMe(11,5)); PC(18:1(12Z)-O(9S,10R)/DiMe(13,5)); PC(18:1(12Z)-O(9S,10R)/DiMe(9,3)); PC(18:1(12Z)-O(9S,10R)/DiMe(9,5)); PC(18:1(12Z)-O(9S,10R)/P-16:0); PC(18:1(12Z)-O(9S,10R)/P-18:0); PC(18:1(12Z)-O(9S,10R)/P-18:1(11Z)); PC(18:1(12Z)-O(9S,10R)/P-18:1(9Z)); PC(18:1(6Z)/0:0); PC(18:1(9Z)-O(12,13)/14:0); PC(18:1(9Z)-O(12,13)/14:1(9Z)); PC(18:1(9Z)-O(12,13)/15:0); PC(18:1(9Z)-O(12,13)/16:0); PC(18:1(9Z)-O(12,13)/16:1(9Z)); PC(18:1(9Z)-O(12,13)/17:0); PC(18:1(9Z)-O(12,13)/18:0); PC(18:1(9Z)-O(12,13)/18:1(11Z)); PC(18:1(9Z)-O(12,13)/18:1(9Z)); PC(18:1(9Z)-O(12,13)/18:2(9Z,12Z)); PC(18:1(9Z)-O(12,13)/18:3(6Z,9Z,12Z)); PC(18:1(9Z)-O(12,13)/18:3(9Z,12Z,15Z)); PC(18:1(9Z)-O(12,13)/18:4(6Z,9Z,12Z,15Z)); PC(18:1(9Z)-O(12,13)/20:0); PC(18:1(9Z)-O(12,13)/20:1(11Z)); PC(18:1(9Z)-O(12,13)/20:2(11Z,14Z)); PC(18:1(9Z)-O(12,13)/20:3(5Z,8Z,11Z)); PC(18:1(9Z)-O(12,13)/20:3(8Z,11Z,14Z)); PC(18:1(9Z)-O(12,13)/20:4(5Z,8Z,11Z,14Z)); PC(18:1(9Z)-O(12,13)/20:4(8Z,11Z,14Z,17Z)); PC(18:1(9Z)-O(12,13)/20:5(5Z,8Z,11Z,14Z,17Z)); PC(18:1(9Z)-O(12,13)/22:0); PC(18:1(9Z)-O(12,13)/22:1(13Z)); PC(18:1(9Z)-O(12,13)/22:2(13Z,16Z)); PC(18:1(9Z)-O(12,13)/22:3(10Z,13Z,16Z)); PC(18:1(9Z)-O(12,13)/22:4(7Z,10Z,13Z,16Z)); PC(18:1(9Z)-O(12,13)/22:5(4Z,7Z,10Z,13Z,16Z)); PC(18:1(9Z)-O(12,13)/22:5(7Z,10Z,13Z,16Z,19Z)); PC(18:1(9Z)-O(12,13)/22:6(4Z,7Z,10Z,13Z,16Z,19Z)); PC(18:1(9Z)-O(12,13)/24:0); PC(18:1(9Z)-O(12,13)/24:1(15Z)); PC(18:1(9Z)-O(12,13)/2:0); PC(18:1(9Z)-O(12,13)/DiMe(11,3)); PC(18:1(9Z)-O(12,13)/DiMe(11,5)); PC(18:1(9Z)-O(12,13)/DiMe(13,5)); PC(18:1(9Z)-O(12,13)/DiMe(9,3)); PC(18:1(9Z)-O(12,13)/DiMe(9,5)); PC(18:1(9Z)-O(12,13)/P-16:0); PC(18:1(9Z)-O(12,13)/P-18:0); PC(18:1(9Z)-O(12,13)/P-18:1(11Z)); PC(18:1(9Z)-O(12,13)/P-18:1(9Z)); PC(18:1(9Z)/17:0); PC(18:1(9Z)/18:1(12Z)-2OH(9,10)); PC(18:1(9Z)/18:1(12Z)-O(9S,10R)); PC(18:1(9Z)/18:1(9Z)-O(12,13)); PC(18:1(9Z)/18:2(10E,12Z)+=O(9)); PC(18:1(9Z)/18:2(6Z,9Z)); PC(18:1(9Z)/18:2(9Z,11E)+=O(13)); PC(18:1(9Z)/18:3(10,12,15)-OH(9)); PC(18:1(9Z)/18:3(9,11,15)-OH(13)); PC(18:1(9Z)/20:3(5Z,11Z,14Z)-O(8,9)); PC(18:1(9Z)/20:3(5Z,8Z,11Z)-O(14R,15S)); PC(18:1(9Z)/20:3(5Z,8Z,14Z)-O(11S,12R)); PC(18:1(9Z)/20:3(6,8,11)-OH(5)); PC(18:1(9Z)/20:3(8Z,11Z,14Z)-2OH(5,6)); PC(18:1(9Z)/20:3(8Z,11Z,14Z)-O(5,6)); PC(18:1(9Z)/20:4(5E,8Z,12Z,14Z)-OH(11R)); PC(18:1(9Z)/20:4(5Z,7E,11Z,14Z)-OH(9)); PC(18:1(9Z)/20:4(5Z,8Z,10E,14Z)-OH(12S)); PC(18:1(9Z)/20:4(5Z,8Z,11Z,13E)+=O(15)); PC(18:1(9Z)/20:4(5Z,8Z,11Z,13E)-OH(15S)); PC(18:1(9Z)/20:4(5Z,8Z,11Z,14Z)-OH(16R)); PC(18:1(9Z)/20:4(5Z,8Z,11Z,14Z)-OH(17)); PC(18:1(9Z)/20:4(5Z,8Z,11Z,14Z)-OH(18R)); PC(18:1(9Z)/20:4(5Z,8Z,11Z,14Z)-OH(19S)); PC(18:1(9Z)/20:4(5Z,8Z,11Z,14Z)-OH(20)); PC(18:1(9Z)/20:4(6E,8Z,11Z,13E)-2OH(5S,15S)); PC(18:1(9Z)/20:4(6E,8Z,11Z,14Z)+=O(5)); PC(18:1(9Z)/20:4(6E,8Z,11Z,14Z)-OH(5S)); PC(18:1(9Z)/20:4(6Z,8E,10E,14Z)-2OH(5S,12R)); PC(18:1(9Z)/20:4(7E,9E,11Z,13E)-3OH(5S,6R,15S)); PC(18:1(9Z)/20:4(8Z,11Z,14Z,17Z)-2OH(5S,6R)); PC(18:1(9Z)/20:5(5Z,8Z,10E,14Z,17Z)-OH(12)); PC(18:1(9Z)/20:5(5Z,8Z,11Z,14Z,16E)-OH(18)); PC(18:1(9Z)/20:5(5Z,8Z,11Z,14Z,16E)-OH(18R)); PC(18:1(9Z)/20:5(6E,8Z,11Z,14Z,17Z)-OH(5)); PC(18:1(9Z)/20:5(7Z,9Z,11E,13E,17Z)-3OH(5,6,15)); PC(18:1(9Z)/22:5(4Z,7Z,10Z,13Z,19Z)-O(16,17)); PC(18:1(9Z)/22:6(4Z,7Z,10Z,12E,16Z,19Z)-OH(14)); PC(18:1(9Z)/22:6(4Z,7Z,10Z,13E,15E,19Z)-OH(17)); PC(18:1(9Z)/22:6(4Z,7Z,11E,13Z,15E,19Z)-2OH(10S,17)); PC(18:1(9Z)/22:6(4Z,8Z,10Z,13Z,16Z,19Z)-OH(7)); PC(18:1(9Z)/22:6(5Z,7Z,10Z,13Z,16Z,19Z)-OH(4)); PC(18:1(9Z)/22:6(5Z,8E,10Z,13Z,15E,19Z)-2OH(7S, 17S)); PC(18:1(9Z)/5-iso PGF2VI); PC(18:1(9Z)/6 keto-PGF1alpha); PC(18:1(9Z)/LTE4); PC(18:1(9Z)/PGD1); PC(18:1(9Z)/PGD2); PC(18:1(9Z)/PGE1); PC(18:1(9Z)/PGE2); PC(18:1(9Z)/PGF1alpha); PC(18:1(9Z)/PGF2alpha); PC(18:1(9Z)/PGJ2); PC(18:1(9Z)/TXB2); PC(18:2(10E,12Z)+=O(9)/14:0); PC(18:2(10E,12Z)+=O(9)/14:1(9Z)); PC(18:2(10E,12Z)+=O(9)/15:0); PC(18:2(10E,12Z)+=O(9)/16:0); PC(18:2(10E,12Z)+=O(9)/16:1(9Z)); PC(18:2(10E,12Z)+=O(9)/17:0); PC(18:2(10E,12Z)+=O(9)/18:0); PC(18:2(10E,12Z)+=O(9)/18:1(11Z)); PC(18:2(10E,12Z)+=O(9)/18:1(9Z)); PC(18:2(10E,12Z)+=O(9)/18:2(9Z,12Z)); PC(18:2(10E,12Z)+=O(9)/18:3(6Z,9Z,12Z)); PC(18:2(10E,12Z)+=O(9)/18:3(9Z,12Z,15Z)); PC(18:2(10E,12Z)+=O(9)/18:4(6Z,9Z,12Z,15Z)); PC(18:2(10E,12Z)+=O(9)/20:0); PC(18:2(10E,12Z)+=O(9)/20:1(11Z)); PC(18:2(10E,12Z)+=O(9)/20:2(11Z,14Z)); PC(18:2(10E,12Z)+=O(9)/20:3(5Z,8Z,11Z)); PC(18:2(10E,12Z)+=O(9)/20:3(8Z,11Z,14Z)); PC(18:2(10E,12Z)+=O(9)/20:4(5Z,8Z,11Z,14Z)); PC(18:2(10E,12Z)+=O(9)/20:4(8Z,11Z,14Z,17Z)); PC(18:2(10E,12Z)+=O(9)/20:5(5Z,8Z,11Z,14Z,17Z)); PC(18:2(10E,12Z)+=O(9)/22:0); PC(18:2(10E,12Z)+=O(9)/22:1(13Z)); PC(18:2(10E,12Z)+=O(9)/22:2(13Z,16Z)); PC(18:2(10E,12Z)+=O(9)/22:3(10Z,13Z,16Z)); PC(18:2(10E,12Z)+=O(9)/22:4(7Z,10Z,13Z,16Z)); PC(18:2(10E,12Z)+=O(9)/22:5(4Z,7Z,10Z,13Z,16Z)); PC(18:2(10E,12Z)+=O(9)/22:5(7Z,10Z,13Z,16Z,19Z)); PC(18:2(10E,12Z)+=O(9)/22:6(4Z,7Z,10Z,13Z,16Z,19Z)); PC(18:2(10E,12Z)+=O(9)/24:0); PC(18:2(10E,12Z)+=O(9)/24:1(15Z)); PC(18:2(10E,12Z)+=O(9)/2:0); PC(18:2(10E,12Z)+=O(9)/DiMe(11,3)); PC(18:2(10E,12Z)+=O(9)/DiMe(11,5)); PC(18:2(10E,12Z)+=O(9)/DiMe(13,5)); PC(18:2(10E,12Z)+=O(9)/DiMe(9,3)); PC(18:2(10E,12Z)+=O(9)/DiMe(9,5)); PC(18:2(10E,12Z)+=O(9)/P-16:0); PC(18:2(10E,12Z)+=O(9)/P-18:0); PC(18:2(10E,12Z)+=O(9)/P-18:1(11Z)); PC(18:2(10E,12Z)+=O(9)/P-18:1(9Z)); PC(18:2(9Z,11E)+=O(13)/14:0); PC(18:2(9Z,11E)+=O(13)/14:1(9Z)); PC(18:2(9Z,11E)+=O(13)/15:0); PC(18:2(9Z,11E)+=O(13)/16:0); PC(18:2(9Z,11E)+=O(13)/16:1(9Z)); PC(18:2(9Z,11E)+=O(13)/17:0); PC(18:2(9Z,11E)+=O(13)/18:0); PC(18:2(9Z,11E)+=O(13)/18:1(11Z)); PC(18:2(9Z,11E)+=O(13)/18:1(9Z)); PC(18:2(9Z,11E)+=O(13)/18:2(9Z,12Z)); PC(18:2(9Z,11E)+=O(13)/18:3(6Z,9Z,12Z)); PC(18:2(9Z,11E)+=O(13)/18:3(9Z,12Z,15Z))